One subsystem of 762967.3 (emmamglass/ProbioticsAndWomensHealth), a genome-scale metabolic model of Sutterella parvirubra YIT 11816: 45 reactions.
The model file names no subsystems; reactions are grouped by the subsystem or pathway that their identifiers have in BiGG, VMH, KEGG or MetaCyc, so a group may be only a fragment of its pathway.

1. -
   L-Proline [extracellular] + L-Glutamate [extracellular] <-> L-Glutamate [cytosol] + L-Proline [cytosol]

2. Vitamin B6 Transport (Plasma Membrane)
   Pyridoxol [extracellular] <-> Pyridoxol [cytosol]

3. Mg2+-Importing Atpase, EC 3.6.3.2, 7.2.2.m
   H2O [extracellular] + Mg [extracellular] + ATP [cytosol] -> ADP [cytosol] + Phosphate [cytosol] + H+ [cytosol] + Mg [cytosol]

4. Phosphate-Transporting Atpase, EC 3.6.3.27, 3.A.1.7.-, 7.3.2.1
   Phosphate [extracellular] + H2O [extracellular] + ATP [cytosol] -> ADP [cytosol] + 2 Phosphate [cytosol] + H+ [cytosol]

5. Rxnbwi-115367.Ce
   Co2+ [extracellular] + H2O [extracellular] + ATP [cytosol] <-> ADP [cytosol] + Phosphate [cytosol] + H+ [cytosol] + Co2+ [cytosol]

6. ATP phosphohydrolase (polar-amino-acid-importing), EC 3.6.3.21
   L-Tyrosine [extracellular] + H2O [extracellular] + ATP [cytosol] -> ADP [cytosol] + Phosphate [cytosol] + H+ [cytosol] + L-Tyrosine [cytosol]

7. L-asparagine transport via ABC system (periplasm), EC 3.6.3.21
   L-Asparagine [extracellular] + H2O [extracellular] + ATP [cytosol] -> ADP [cytosol] + Phosphate [cytosol] + H+ [cytosol] + L-Asparagine [cytosol]

8. Cotransport of L-histidine and H+
   2 H+ [extracellular] + 2 L-Histidine [extracellular] <-> 2 H+ [cytosol] + 2 L-Histidine [cytosol]

9. Thiamine Transport Via Abc System, EC 7.6.2.p
   Thiamin [extracellular] + H2O [extracellular] + ATP [cytosol] -> ADP [cytosol] + Phosphate [cytosol] + H+ [cytosol] + Thiamin [cytosol]

10. Pantothenate transport via diffusion (extracellular to periplasm)
   PAN [extracellular] <-> PAN [cytosol]

11. Riboflavin permease
   Riboflavin [extracellular] <-> Riboflavin [cytosol]

12. JM_Cre_572
   Oxaloacetate [extracellular] + L-Malate [extracellular] <-> Oxaloacetate [cytosol] + L-Malate [cytosol]

13. JM_Cre_733
   Citrate [extracellular] + Oxaloacetate [extracellular] + H+ [extracellular] <-> Oxaloacetate [cytosol] + H+ [cytosol] + Citrate [cytosol]

14. Biotin ABC transporter
   BIOT [extracellular] + H2O [extracellular] + ATP [cytosol] -> ADP [cytosol] + Phosphate [cytosol] + H+ [cytosol] + BIOT [cytosol]

15. Folate Transport (Plasma Membrane)
   Folate [extracellular] <-> Folate [cytosol]

16. adenosine transport via diffusion (extracellular to periplasm)
   Adenosine [extracellular] <-> Adenosine [cytosol]

17. Cotransport of L-methionine and H+
   2 L-Methionine [extracellular] + 2 H+ [extracellular] <-> 2 L-Methionine [cytosol] + 2 H+ [cytosol]

18. Light_rxn_1
   2 NADPH [cytosol] + O2 [cytosol] + 14 H+ [cytosol] -> 2 H2O [extracellular] + 2 NADP [cytosol] + 12 H+ [extracellular]

19. nitrite Reductase (Menaquinole-8, periplasm)
   Nitrite [extracellular] + 3 Menaquinol 8 [extracellular] + H+ [extracellular] -> 3 Menaquinone 8 [cytosol] + 2 H2O [cytosol] + NH3 [cytosol]

20. Trithionate Reductase
   Trithionate [extracellular] + Menaquinol 8 [extracellular] <-> Sulfite [cytosol] + H2S2O3 [cytosol] + Menaquinone 8 [cytosol]

21. Light_rxn_2
   3 ADP [cytosol] + 3 Phosphate [extracellular] + 14 H+ [extracellular] <-> 3 H2O [cytosol] + 3 ATP [cytosol] + 11 H+ [cytosol]

22. calcium efflux  via ABC system, EC 3.6.3.-, 3.6.3.8, 7.2.2.h
   Ca2+ [extracellular] + H2O [extracellular] + ATP [cytosol] <-> ADP [cytosol] + Phosphate [cytosol] + Ca2+ [cytosol] + H+ [cytosol]

23. Oxaloacetate Decarboxylase (na pump)
   2 Na+ [extracellular] + Oxaloacetate [extracellular] + H+ [extracellular] <-> CO2 [cytosol] + Pyruvate [cytosol] + 2 Na+ [cytosol]

24. Nicotinamide Transport
   Nicotinamide [extracellular] <-> Nicotinamide [cytosol]

25. Cotransport of L-alanine and H+
   2 L-Alanine [extracellular] + 2 H+ [extracellular] <-> 2 L-Alanine [cytosol] + 2 H+ [cytosol]

26. TRANS-RXN-227.cm
   Citrulline [extracellular] <-> Citrulline [cytosol]

27. Nonpolar-Amino-Acid-Transporting Atpase, EC 3.6.3.22
   H2O [extracellular] + ATP [cytosol] + L-Tryptophan [extracellular] -> ADP [cytosol] + Phosphate [cytosol] + L-Tryptophan [cytosol] + H+ [cytosol]

28. Monosaccharide-Transporting Atpase, EC 3.6.3.17
   D-Ribose [extracellular] + H2O [extracellular] + ATP [cytosol] -> ADP [cytosol] + Phosphate [cytosol] + H+ [cytosol] + D-Ribose [cytosol]

29. Nonpolar-Amino-Acid-Transporting Atpase, EC 3.6.3.22
   L-Valine [extracellular] + H2O [extracellular] + ATP [cytosol] -> ADP [cytosol] + Phosphate [cytosol] + H+ [cytosol] + L-Valine [cytosol]

30. Cotransport of L-leucine and H+
   2 H+ [extracellular] + 2 L-Leucine [extracellular] <-> 2 L-Leucine [cytosol] + 2 H+ [cytosol]

31. Fructose transport via PEP:Pyr PTS (f6p generating)
   Phosphoenolpyruvate [cytosol] + D-Fructose [extracellular] -> Pyruvate [cytosol] + D-fructose-6-phosphate [cytosol]

32. Abc-Type Manganese Permease Complex, EC 3.6.3.35, 3.A.1.15.-, 7.2.2.c
   Mn2+ [extracellular] + H2O [extracellular] + ATP [cytosol] <-> Mn2+ [cytosol] + ADP [cytosol] + Phosphate [cytosol] + H+ [cytosol]

33. Nitrogen exchange, diffusion
   N2 [extracellular] <-> N2 [cytosol]

34. Chloride/Proton Antiport
   2 Cl- [extracellular] + H+ [extracellular] <-> H+ [cytosol] + 2 Cl- [cytosol]

35. Cotransport of L-phenylalanine and H+
   2 L-Phenylalanine [extracellular] + 2 H+ [extracellular] <-> 2 L-Phenylalanine [cytosol] + 2 H+ [cytosol]

36. deoxycytidine transport via diffusion (extracellular to periplasm)
   Deoxycytidine [extracellular] <-> Deoxycytidine [cytosol]

37. Cotransport of L-cysteine and H+
   2 H+ [extracellular] + 2 L-Cysteine [extracellular] <-> 2 H+ [cytosol] + 2 L-Cysteine [cytosol]

38. sodium independent glutamine/arginine exchange
   L-Arginine [extracellular] + L-Glutamine [extracellular] <-> L-Arginine [cytosol] + L-Glutamine [cytosol]

39. Aspartate:Na+ symporter
   L-Aspartate [extracellular] + Na+ [extracellular] <-> L-Aspartate [cytosol] + Na+ [cytosol]

40. D-Glucose Transport Via Pep:Pyr Pts
   D-Glucose [extracellular] + Phosphoenolpyruvate [cytosol] -> Pyruvate [cytosol] + D-glucose-6-phosphate [cytosol]

41. Trans-Rxnbwi-115637.Ce.Maizeexp.Thr_Thr
   H+ [extracellular] + L-Threonine [extracellular] <-> H+ [cytosol] + L-Threonine [cytosol]

42. L-lysine transport via diffusion (extracellular to periplasm)
   L-Lysine [extracellular] <-> L-Lysine [cytosol]

43. Cotransport of L-serine and H+
   2 L-Serine [extracellular] + 2 H+ [extracellular] <-> 2 L-Serine [cytosol] + 2 H+ [cytosol]

44. Cotransport of L-glycine and H+
   2 Glycine [extracellular] + 2 H+ [extracellular] <-> 2 Glycine [cytosol] + 2 H+ [cytosol]

45. L-Isoleucine Transport In Via Sodium Symport
   L-Isoleucine [extracellular] + Na+ [extracellular] <-> L-Isoleucine [cytosol] + Na+ [cytosol]

Subsystem: Transport